One subsystem of Ec_iJR904 (svn2github/cytoscape), a genome-scale metabolic model of Escherichia coli str. K-12 substr. MG1655: 18 reactions and 29 genes.

1. enolase, EC 4.2.1.11
   D Glycerate 2 phosphate <-> H2O + Phosphoenolpyruvate  (cytosol)
   Genes: eno

2. pyruvate kinase, EC 2.7.1.40
   ADP + H + Phosphoenolpyruvate -> ATP + Pyruvate  (cytosol)
   Genes: pykA or pykF

3. pyruvate dehydrogenase, EC 1.2.1, 1.2.1.51, 1.2.4.1
   Coenzyme A + Nicotinamide adenine dinucleotide + Pyruvate -> Acetyl CoA + CO2 + Nicotinamide adenine dinucleotide reduced  (cytosol)
   Genes: aceE and aceF and lpd

4. phosphoenolpyruvate synthase, EC 2.7.9.2
   ATP + H2O + Pyruvate -> AMP + 2 H + Phosphoenolpyruvate + Phosphate  (cytosol)
   Genes: ppsA

5. phosphoglycerate mutase, EC 5.4.2.1
   D Glycerate 2 phosphate <-> 3 Phospho D glycerate  (cytosol)
   Genes: ytjC or gpmA or gpmM

6. phosphoglycerate kinase, EC 2.7.2.3
   3 Phospho D glycerate + ATP <-> 3 Phospho D glyceroyl phosphate + ADP  (cytosol)
   Genes: pgk

7. glyceraldehyde 3 phosphate dehydrogenase, EC 1.2.1.12
   Glyceraldehyde 3 phosphate + Nicotinamide adenine dinucleotide + Phosphate <-> 3 Phospho D glyceroyl phosphate + H + Nicotinamide adenine dinucleotide reduced  (cytosol)
   Genes: gapA or (gapC and gapC)

8. fructose 6 phosphate aldolase, EC 4.1.2
   D Fructose 6 phosphate <-> Dihydroxyacetone + Glyceraldehyde 3 phosphate  (cytosol)
   Genes: fsaA or fsaB

9. fructose bisphosphate aldolase, EC 4.1.2.13
   D Fructose 1 6 bisphosphate <-> Dihydroxyacetone phosphate + Glyceraldehyde 3 phosphate  (cytosol)
   Genes: fbaA or fbaB or ydjI

10. triose phosphate isomerase, EC 5.3.1.1
   Dihydroxyacetone phosphate <-> Glyceraldehyde 3 phosphate  (cytosol)
   Genes: tpiA

11. fructose bisphosphatase, EC 3.1.3.11
   D Fructose 1 6 bisphosphate + H2O -> D Fructose 6 phosphate + Phosphate  (cytosol)
   Genes: fbp

12. phosphofructokinase, EC 2.7.1.11
   ATP + D Fructose 6 phosphate -> ADP + D Fructose 1 6 bisphosphate + H  (cytosol)
   Genes: pfkA or pfkB

13. glucose 6 phosphate isomerase, EC 5.3.1.9
   D Glucose 6 phosphate <-> D Fructose 6 phosphate  (cytosol)
   Genes: pgi

14. Glucose 1 phosphatase, EC 3.1.3.10
   D Glucose 1 phosphate + H2O -> D Glucose + Phosphate  (cytosol)
   Genes: agp

15. hexokinase D glucoseATP, EC 2.7.1.1
   ATP + D Glucose -> ADP + D Glucose 6 phosphate + H  (cytosol)
   Genes: glk

16. glycogen phosphorylase, EC 2.4.1.1
   glycogen + Phosphate -> D Glucose 1 phosphate  (cytosol)
   Genes: glgP or malP

17. glucose 1 phosphate adenylyltransferase, EC 2.7.7.27
   ATP + D Glucose 1 phosphate + H -> ADPglucose + Diphosphate  (cytosol)
   Genes: glgC

18. glycogen synthase ADPGlc, EC 2.4.1.21
   ADPglucose -> ADP + glycogen + H  (cytosol)
   Genes: glgA

Genes: eno, fsaA, fsaB, fbaA, fbaB, ydjI, fbp, agp, gapA, gapC, glgP, malP, glgA, glgC, glk, aceE, aceF, lpd, pfkA, pfkB, pgi, pgk, ytjC, gpmA, gpmM, ppsA, pykA, pykF, tpiA

Subsystem: GlycolysisGluconeogenesis